Methylglyoxal Metabolism in Shigella flexneri 2a str. 2457T
Subsystem of Shigella_flexneri_2a_str._2457T_SEED_model (yw595/SEED), a genome-scale metabolic model of Shigella flexneri 2a str. 2457T. It holds 4 reactions and 5 genes.

1. (R)-S-Lactoylglutathione methylglyoxal-lyase (isomerizing) (rxn01834), EC 4.4.1.5
   (R)-S-Lactoylglutathione <=> GSH + 2-Oxopropanal  (cytosol)
   Genes: peg.1596

2. (S)-lactaldehyde:NAD+ oxidoreductase (rxn01053), EC 1.2.1.22
   H2O + NAD + L-Lactaldehyde <=> NADH + 2 H+ + L-Lactate  (cytosol)
   Genes: (peg.1316) or (peg.3563)

3. S-(2-Hydroxyacyl)glutathione hydrolase (rxn01274), EC 3.1.2.6
   H2O + (R)-S-Lactoylglutathione => GSH + H+ + D-Lactate  (cytosol)
   Genes: peg.193

4. Glycerone-phosphate phospho-lyase (rxn00748), EC 4.2.3.3
   Glycerone-phosphate => Phosphate + H+ + 2-Oxopropanal  (cytosol)
   Genes: peg.931